Pathway: Biotin metabolism - Pectobacterium parmentieri WPP163
KEGG pathway pwa00780
Organism: Pectobacterium parmentieri WPP163 (Prokaryotes > Bacteria > Enterobacteria > Pectobacterium)
Genes are placed on KEGG's reference pathway by orthology. The organism may not use every step.
Class: Metabolism > Metabolism of cofactors and vitamins

Biotin (vitamin H or vitamin B7) is the essential cofactor of biotin-dependent carboxylases, such as pyruvate carboxylase and acetyl-CoA carboxylase. Mammals cannot synthesize biotin, while in bacteria, fungi, and plants it is synthesized from pimelate thioester through different pathways. In E. coli and many organisms, pimelate thioester is derived from malonyl-ACP. The pathway starts with the methylation to malonyl-ACP methyl ester, followed by the fatty acid chain elongation cycle to form pimeloyl-ACP methyl ester, which is then demethylated to form pimeloyl-ACP. Pimeloyl-ACP is converted to biotin through the final four steps in the biotin bicyclic ring assembly, which are conserved among biotin-producing organisms. In B. subtilis, biotin is derived from pimeloyl-ACP formed by oxidative cleavage of long-chain acyl-ACPs. Some bacteria synthesize biotin from pimeloyl-CoA derived from pimelate. Biotin is covalently attached to biotin-dependent carboxylase by biotin protein ligase, also known as holocarboxylase synthase in mammals, to form an active holocarboxylase. After degradation of the biotinylated carboxylase into biocytin, it is further degraded by biotinidase to release free biotin, which is recycled in holocarboxylase synthesis. Biotin is catabolized by beta-oxidation of the valeric acid side chain or oxidation of sulfur in the heterocyclic ring.

Pimeloyl-ACP biosynthesis, BioC-BioH pathway, malonyl-ACP => pimeloyl-ACP (module M00572, complete in this genome)
Step 1: Malonyl-[acyl-carrier protein] => Malonyl-[acp] methyl ester. S-Adenosyl-L-methionine + Malonyl-[acyl-carrier protein] <=> S-Adenosyl-L-homocysteine + Malonyl-[acp] methyl ester (R09543, EC 2.1.1.197). Catalysed by malonyl-CoA O-methyltransferase: Pecwa_2962.
Step 2: Malonyl-[acp] methyl ester => 3-Ketoglutaryl-[acp] methyl ester. Malonyl-[acp] methyl ester + Malonyl-[acyl-carrier protein] <=> 3-Ketoglutaryl-[acp] methyl ester + CO2 + Acyl-carrier protein (R10115, EC 2.3.1.179, 2.3.1.41). Catalysed by 3-oxoacyl-[acyl-carrier-protein] synthase I: Pecwa_1459, Pecwa_4579; 3-oxoacyl-[acyl-carrier-protein] synthase II: Pecwa_2806, Pecwa_4582.
Step 3: 3-Ketoglutaryl-[acp] methyl ester => 3-Hydroxyglutaryl-[acp] methyl ester. 3-Ketoglutaryl-[acp] methyl ester + NADPH + H+ <=> 3-Hydroxyglutaryl-[acp] methyl ester + NADP+ (R10116, EC 1.1.1.100). Catalysed by 3-oxoacyl-[acyl-carrier protein] reductase: Pecwa_2808, Pecwa_3713, Pecwa_4581.
Step 4: 3-Hydroxyglutaryl-[acp] methyl ester => Enoylglutaryl-[acp] methyl ester. 3-Hydroxyglutaryl-[acp] methyl ester <=> Enoylglutaryl-[acp] methyl ester + H2O (R10117, EC 4.2.1.59). Catalysed by 3-hydroxyacyl-[acyl-carrier-protein] dehydratase: Pecwa_3349.
Step 5: Enoylglutaryl-[acp] methyl ester => Glutaryl-[acp] methyl ester. Enoylglutaryl-[acp] methyl ester + NADPH + H+ <=> Glutaryl-[acp] methyl ester + NADP+ (R10118, EC 1.3.1.10). Catalysed by enoyl-[acyl-carrier protein] reductase I: Pecwa_2618.
Step 6: Glutaryl-[acp] methyl ester => 3-Ketopimeloyl-[acp] methyl ester. Glutaryl-[acp] methyl ester + Malonyl-[acyl-carrier protein] <=> 3-Ketopimeloyl-[acp] methyl ester + CO2 + Acyl-carrier protein (R10119, EC 2.3.1.179, 2.3.1.41). Catalysed by 3-oxoacyl-[acyl-carrier-protein] synthase I: Pecwa_1459, Pecwa_4579; 3-oxoacyl-[acyl-carrier-protein] synthase II: Pecwa_2806, Pecwa_4582.
Step 7: 3-Ketopimeloyl-[acp] methyl ester => 3-Hydroxypimeloyl-[acp] methyl ester. 3-Ketopimeloyl-[acp] methyl ester + NADPH + H+ <=> 3-Hydroxypimeloyl-[acp] methyl ester + NADP+ (R10120, EC 1.1.1.100). Catalysed by 3-oxoacyl-[acyl-carrier protein] reductase: Pecwa_2808, Pecwa_3713, Pecwa_4581.
Step 8: 3-Hydroxypimeloyl-[acp] methyl ester => Enoylpimeloyl-[acp] methyl ester. 3-Hydroxypimeloyl-[acp] methyl ester <=> Enoylpimeloyl-[acp] methyl ester + H2O (R10121, EC 4.2.1.59). Catalysed by 3-hydroxyacyl-[acyl-carrier-protein] dehydratase: Pecwa_3349.
Step 9: Enoylpimeloyl-[acp] methyl ester => Pimeloyl-[acyl-carrier protein] methyl ester. Enoylpimeloyl-[acp] methyl ester + NADPH + H+ <=> Pimeloyl-[acyl-carrier protein] methyl ester + NADP+ (R10122, EC 1.3.1.10). Catalysed by enoyl-[acyl-carrier protein] reductase I: Pecwa_2618.
Step 10: Pimeloyl-[acyl-carrier protein] methyl ester => Pimeloyl-[acyl-carrier protein]. Pimeloyl-[acyl-carrier protein] methyl ester + H2O <=> Pimeloyl-[acyl-carrier protein] + Methanol (R09725, EC 3.1.1.85). Catalysed by pimeloyl-[acyl-carrier protein] methyl ester esterase: Pecwa_4117.

Biotin biosynthesis, pimeloyl-ACP/CoA => biotin (module M00123, complete in this genome)
Step 1: Pimeloyl-[acyl-carrier protein] => 8-Amino-7-oxononanoate. Pimeloyl-[acyl-carrier protein] + L-Alanine <=> 8-Amino-7-oxononanoate + Acyl-carrier protein + CO2 (R10124, EC 2.3.1.47). Catalysed by 8-amino-7-oxononanoate synthase: Pecwa_2963.
Step 2: New starting compound: Pimeloyl-CoA => 8-Amino-7-oxononanoate. Pimeloyl-CoA + L-Alanine <=> 8-Amino-7-oxononanoate + CoA + CO2 (R03210, EC 2.3.1.47). Catalysed by 8-amino-7-oxononanoate synthase: Pecwa_2963.
Step 3: 8-Amino-7-oxononanoate => 7,8-Diaminononanoate. S-Adenosyl-L-methionine + 8-Amino-7-oxononanoate <=> S-Adenosyl-4-methylthio-2-oxobutanoate + 7,8-Diaminononanoate (R03231, EC 2.6.1.62). Catalysed by adenosylmethionine---8-amino-7-oxononanoate aminotransferase: Pecwa_2965.
Step 4: 7,8-Diaminononanoate => Dethiobiotin. ATP + 7,8-Diaminononanoate + CO2 <=> ADP + Orthophosphate + Dethiobiotin (R03182, EC 6.3.3.3). Catalysed by dethiobiotin synthetase: Pecwa_2346, Pecwa_2961.
Step 5: Dethiobiotin => Biotin. Dethiobiotin + Sulfur donor + 2 S-Adenosyl-L-methionine + 2 e- + 2 H+ <=> Biotin + 2 L-Methionine + 2 5'-Deoxyadenosine (R01078, EC 2.8.1.6). Catalysed by biotin synthase: Pecwa_2964.

Further reactions
8-Amino-7-(carboxyamino)nonanoate => Dethiobiotin. 8-Amino-7-(carboxyamino)nonanoate + ATP <=> Dethiobiotin + ADP + Orthophosphate (R12934, EC 6.3.3.3). Catalysed by dethiobiotin synthetase: Pecwa_2346, Pecwa_2961.
Biotin => Biotinyl-5'-AMP. ATP + Biotin <=> Diphosphate + Biotinyl-5'-AMP (R01074, EC 6.3.4.15). Catalysed by BirA family transcriptional regulator, biotin operon repressor / biotin---[acetyl-CoA-carboxylase] ligase: Pecwa_0201.
Biotinyl-5'-AMP => Holo-[carboxylase]. Biotinyl-5'-AMP + Apo-[carboxylase] <=> AMP + Holo-[carboxylase] (R05145, EC 6.3.4.15). Catalysed by BirA family transcriptional regulator, biotin operon repressor / biotin---[acetyl-CoA-carboxylase] ligase: Pecwa_0201.
Biotin sulfoxide => Biotin. Biotin sulfoxide + NADPH + H+ <=> Biotin + NADP+ + H2O (R10127, EC 1.-.-.-). Catalysed by biotin/methionine sulfoxide reductase: Pecwa_3382.

Modules complete in this genome
Biotin biosynthesis, pimeloyl-ACP/CoA => biotin (M00123)
Pimeloyl-ACP biosynthesis, BioC-BioH pathway, malonyl-ACP => pimeloyl-ACP (M00572)
